# Metabolic pathways - Tympanuchus pallidicinctus (lesser prairie-chicken) (part 10 of 13)
KEGG pathway tpai01100
Organism: Tympanuchus pallidicinctus (lesser prairie-chicken) (Eukaryotes > Animals > Birds > Galliformes)
The steps and any description are KEGG's general ones. This genome's genes are matched to them by orthology.

Further reactions:
Sialyl T antigen <=> (Gal)1 (GalNAc)1 (Neu5Ac)2 (Ser/Thr)1. CMP-N-acetylneuraminate + Sialyl T antigen <=> CMP + G00027 (R05914, EC 2.4.3.3, 2.4.3.7). Catalysed by N-acetylgalactosaminide alpha-2,6-sialyltransferase (sialyltransferase 7C): ST6GALNAC3 (128072245); N-acetylgalactosaminide alpha-2,6-sialyltransferase (sialyltransferase 7D): ST6GALNAC4 (128073190); alpha-N-acetylgalactosaminide alpha-2,6-sialyltransferase (sialyltransferase 7A): ST6GALNAC1 (128083156); alpha-N-acetylgalactosaminide alpha-2,6-sialyltransferase (sialyltransferase 7B): 128082991, ST6GALNAC2 (128083157).
(GalNAc)1 (GlcNAc)1 (Ser/Thr)1 <=> (Gal)1 (GalNAc)1 (GlcNAc)1 (Ser/Thr)1. UDP-D-galactose + G00031 <=> UDP + G00032 (R07628, EC 2.4.1.-). Catalysed by beta-1,4-galactosyltransferase 5: B4GALT5.
Biotin <=> Biotinyl-5'-AMP. ATP + Biotin <=> Diphosphate + Biotinyl-5'-AMP (R01074, EC 6.3.4.10, 6.3.4.11, 6.3.4.15, 6.3.4.9). Catalysed by biotin---protein ligase: HLCS (128076321).
Biotinyl-5'-AMP <=> Holo-[carboxylase]. Biotinyl-5'-AMP + Apo-[carboxylase] <=> AMP + Holo-[carboxylase] (R05145, EC 6.3.4.10, 6.3.4.11, 6.3.4.15, 6.3.4.9). Catalysed by biotin---protein ligase: HLCS.
HCO3- <=> CO2. HCO3- + H+ <=> CO2 + H2O (R10092, EC 4.2.1.1). Catalysed by carbonic anhydrase: CA9 (128074586), CA12 (128075371), CA7 (128081915), CA5A (128081926), 128083788, CA6 (128085139), 128090728, 128090729, 128090826, CA8 (128091038), CA14 (128092061); carbonic anhydrase 2: 128090827; carbonic anhydrase 4: CA4 (128083752).
Starch <=> alpha-D-Glucose. Starch + H2O <=> D-Glucose + Starch (R01790, EC 3.2.1.3). Catalysed by maltase-glucoamylase: SI.
Starch <=> Dextrin. Starch <=> Dextrin + Maltose (R02112, EC 3.2.1.1). Catalysed by alpha-amylase: 128072129, 128072130.
Maltodextrin <=> Maltose. Maltodextrin + H2O <=> Maltose (R11262, EC 3.2.1.1). Catalysed by alpha-amylase: 128072129, 128072130.
Maltose <=> D-Glucose. Maltose + H2O <=> 2 D-Glucose (R00028, EC 3.2.1.20). Catalysed by alpha-glucosidase: 128079499; maltase-glucoamylase: SI; lysosomal alpha-glucosidase: 128079293, GAA; neutral alpha-glucosidase C: GANC.
S-Adenosyl-L-homocysteine <=> S-Adenosyl-L-methionine. S-Adenosyl-L-methionine + Glycine <=> S-Adenosyl-L-homocysteine + Sarcosine (R00367, EC 2.1.1.20). Catalysed by glycine N-methyltransferase: GNMT (128077306).
6-Pyruvoyltetrahydropterin <=> 6-Lactoyl-5,6,7,8-tetrahydropterin. 6-Lactoyl-5,6,7,8-tetrahydropterin + NADP+ <=> 6-Pyruvoyltetrahydropterin + NADPH + H+ (R04285, EC 1.1.1.184, 1.1.1.21). Catalysed by aldehyde reductase: 128073175, 128073366, 128073368, 128073369; carbonyl reductase 1: CBR1 (128076389).
6-Lactoyl-5,6,7,8-tetrahydropterin <=> Tetrahydrobiopterin. Tetrahydrobiopterin + NADP+ <=> 6-Lactoyl-5,6,7,8-tetrahydropterin + NADPH + H+ (R01813, EC 1.1.1.153). Catalysed by sepiapterin reductase: SPR.
Tetrahydrobiopterin <=> Dihydrobiopterin. Dihydrobiopterin + NADH + H+ <=> Tetrahydrobiopterin + NAD+ (R01793, EC 1.5.1.34). Catalysed by dihydropteridine reductase: QDPR (128080267).
7,8-Dihydrobiopterin <=> Sepiapterin. 7,8-Dihydrobiopterin + NADP+ <=> Sepiapterin + NADPH + H+ (R02975, EC 1.1.1.153, 1.1.1.184). Catalysed by sepiapterin reductase: SPR; carbonyl reductase 1: CBR1.
Tetrahydrobiopterin <=> Dihydrobiopterin. Dihydrobiopterin + NADPH + H+ <=> Tetrahydrobiopterin + NADP+ (R01794, EC 1.5.1.34). Catalysed by dihydropteridine reductase: QDPR.
Tetrahydrobiopterin <=> 4a-Hydroxytetrahydrobiopterin. L-Phenylalanine + Tetrahydrobiopterin + Oxygen <=> L-Tyrosine + 4a-Hydroxytetrahydrobiopterin (R07211, EC 1.14.16.1). Catalysed by phenylalanine-4-hydroxylase: PAH.
4a-Hydroxytetrahydrobiopterin <=> Dihydrobiopterin. 4a-Hydroxytetrahydrobiopterin <=> Dihydrobiopterin + H2O (R04734, EC 4.2.1.96). Catalysed by 4a-hydroxytetrahydrobiopterin dehydratase: PCBD2 (128084104).
Tetrahydrobiopterin <=> 4a-Hydroxytetrahydrobiopterin. L-Tyrosine + Tetrahydrobiopterin + Oxygen <=> 3,4-Dihydroxy-L-phenylalanine + 4a-Hydroxytetrahydrobiopterin (R07212, EC 1.14.16.2). Catalysed by tyrosine 3-monooxygenase: 128073251, TH.
Tetrahydrobiopterin <=> 4a-Hydroxytetrahydrobiopterin. L-Tryptophan + Tetrahydrobiopterin + Oxygen <=> 5-Hydroxy-L-tryptophan + 4a-Hydroxytetrahydrobiopterin (R07213, EC 1.14.16.4). Catalysed by tryptophan 5-monooxygenase: TPH2, TPH1.
Tetrahydrobiopterin <=> 6-(1'-Hydroxy-2'-oxopropyl)-tetrahydropterin. Tetrahydrobiopterin + NADP+ <=> 6-(1'-Hydroxy-2'-oxopropyl)-tetrahydropterin + NADPH + H+ (R11764, EC 1.1.1.21). Catalysed by aldehyde reductase: 128073175, 128073366, 128073368, 128073369.
6-(1'-Hydroxy-2'-oxopropyl)-tetrahydropterin <=> 6-Pyruvoyltetrahydropterin. 6-(1'-Hydroxy-2'-oxopropyl)-tetrahydropterin + NADP+ <=> 6-Pyruvoyltetrahydropterin + NADPH + H+ (R11763, EC 1.1.1.153). Catalysed by sepiapterin reductase: SPR.
Tetrahydrobiopterin <=> 7,8-Dihydrobiopterin. Tetrahydrobiopterin + NADP+ <=> 7,8-Dihydrobiopterin + NADPH + H+ (R11765, EC 1.5.1.3). Catalysed by dihydrofolate reductase: DHFR.
Naringenin <=> Naringenin 7-O-beta-D-glucoside. Naringenin 7-O-beta-D-glucoside + H2O <=> Naringenin + beta-D-Glucose (R13081, EC 3.2.1.21). Catalysed by beta-glucosidase: 128088344.
N-Acetylneuraminate <=> N-Acetyl-D-mannosamine. N-Acetylneuraminate <=> N-Acetyl-D-mannosamine + Pyruvate (R01811, EC 4.1.3.3). Catalysed by N-acetylneuraminate lyase: NPL (128072429).
Tyramine <=> 4-Hydroxyphenylacetaldehyde. Tyramine + H2O + Oxygen <=> 4-Hydroxyphenylacetaldehyde + Ammonia + Hydrogen peroxide (R02382, EC 1.4.3.21, 1.4.3.4). Catalysed by monoamine oxidase: 128076480, 128076573; primary-amine oxidase: 128089109, 128089110.
Very-long-chain acyl-CoA <=> Very-long-chain trans-2,3-dehydroacyl-CoA. Very-long-chain acyl-CoA + NADP+ <=> Very-long-chain trans-2,3-dehydroacyl-CoA + NADPH + H+ (R10828, EC 1.3.1.93). Catalysed by very-long-chain enoyl-CoA reductase: TECR (128072541).
1,3-Diaminopropane <=> 3-Aminopropanal. 1,3-Diaminopropane + Oxygen + H2O <=> 3-Aminopropanal + Ammonia + Hydrogen peroxide (R03139, EC 1.4.3.21). Catalysed by primary-amine oxidase: 128089109, 128089110.
(S)-4-Hydroxymandelonitrile <=> Dhurrin. Dhurrin + H2O <=> (S)-4-Hydroxymandelonitrile + beta-D-Glucose (R10035, EC 3.2.1.21). Catalysed by beta-glucosidase: 128088344.
Sphinganine <=> Sphinganine 1-phosphate. ATP + Sphinganine <=> ADP + Sphinganine 1-phosphate (R02976, EC 2.7.1.91). Catalysed by sphingosine kinase: SPHK1.
Sphinganine 1-phosphate <=> Ethanolamine phosphate. Sphinganine 1-phosphate <=> Ethanolamine phosphate + Hexadecanal (R02464, EC 4.1.2.27). Catalysed by sphinganine-1-phosphate aldolase: SGPL1.
Ethanolamine phosphate <=> Acetaldehyde. Ethanolamine phosphate + H2O <=> Acetaldehyde + Ammonia + Orthophosphate (R00748, EC 4.2.3.2). Catalysed by ethanolamine-phosphate phospho-lyase: ETNPPL (128079989).
Sphinganine <=> Dihydroceramide. Dihydroceramide + H2O <=> Fatty acid + Sphinganine (R06518, EC 3.5.1.23). Catalysed by dihydroceramidase: ACER3 (128074794); acid ceramidase: ASAH1; neutral ceramidase: 128077910.
Sphinganine <=> Sphinganine 1-phosphate. Sphinganine 1-phosphate + H2O <=> Sphinganine + Orthophosphate (R06520, EC 3.1.3.4). Catalysed by phospholipid phosphatase: PLPP3, PLPP2, PLPP1; sphingosine-1-phosphate phosphatase 1: SGPP1 (128086189); sphingosine-1-phosphate phosphotase 2: SGPP2 (128081814).
Phytosphingosine <=> Phytoceramide. Phytoceramide + H2O <=> Fatty acid + Phytosphingosine (R06528, EC 3.5.1.23). Catalysed by acid ceramidase: ASAH1; neutral ceramidase: 128077910.
N-Acylsphingosine <=> Ceramide 1-phosphate. ATP + N-Acylsphingosine <=> ADP + Ceramide 1-phosphate (R01495, EC 2.7.1.138). Catalysed by ceramide kinase: CERK (128079697).
N-Acylsphingosine <=> Sphingosine. Acyl-CoA + Sphingosine <=> CoA + N-Acylsphingosine (R01496, EC 2.3.1.291, 2.3.1.297, 2.3.1.298, 2.3.1.299). Catalysed by sphingoid base N-stearoyltransferase: CERS1; sphingoid base N-palmitoyltransferase: CERS6, CERS5; very-long-chain ceramide synthase: CERS2, 128090131, 128090156; very-long-chain ceramide synthase / ultra-long-chain ceramide synthase: CERS3.
Sphingosine <=> Psychosine. UDP-alpha-D-galactose + Sphingosine <=> UDP + Psychosine (R01928, EC 2.4.1.47). Catalysed by ceramide galactosyltransferase: 128077990, UGT8.
Sphingosine <=> Sphingosine 1-phosphate. Sphingosine 1-phosphate + H2O <=> Sphingosine + Orthophosphate (R06521, EC 3.1.3.4). Catalysed by phospholipid phosphatase: PLPP3, PLPP2, PLPP1; sphingosine-1-phosphate phosphatase 1: SGPP1; sphingosine-1-phosphate phosphotase 2: SGPP2.
Sphingosine <=> Psychosine. Psychosine + H2O <=> D-Galactose + Sphingosine (R13179, EC 3.2.1.46). Catalysed by galactosylceramidase: GALC (128085716).
N-Acylsphingosine <=> Glucosylceramide. Glucosylceramide + H2O <=> D-Glucose + N-Acylsphingosine (R01498, EC 3.2.1.45). Catalysed by non-lysosomal glucosylceramidase: GBA2 (128074377).
N-Acylsphingosine <=> Sphingomyelin. Sphingomyelin + H2O <=> N-Acylsphingosine + Choline phosphate (R02541, EC 3.1.4.12). Catalysed by sphingomyelin phosphodiesterase: SMPD1 (128088599); sphingomyelin phosphodiesterase 2: SMPD2 (128090237); sphingomyelin phosphodiesterase 3: SMPD3 (128082466); sphingomyelin phosphodiesterase 4: SMPD4 (128084147); ectonucleotide pyrophosphatase/phosphodiesterase family member 7: ENPP7 (128082902).
N-Acylsphingosine <=> Galactosylceramide. Galactosylceramide + H2O <=> D-Galactose + N-Acylsphingosine (R03617, EC 3.2.1.46). Catalysed by galactosylceramidase: GALC.
Galactosylceramide <=> GM4. Galactosylceramide + N-Acetylneuraminate <=> GM4 + H2O (R04018, EC 3.2.1.18). Catalysed by sialidase-2/3/4: NEU4 (128082148), NEU2 (128082811), NEU3 (128088589).
Galactosylceramide <=> Sulfatide. Sulfatide + H2O <=> Galactosylceramide + Sulfate (R04856, EC 3.1.6.8). Catalysed by arylsulfatase A: ARSA (128091956).
N-Acylsphingosine <=> Ceramide 1-phosphate. Ceramide 1-phosphate + H2O <=> N-Acylsphingosine + Orthophosphate (R06522, EC 3.1.3.4). Catalysed by phospholipid phosphatase: PLPP3, PLPP2, PLPP1; sphingosine-1-phosphate phosphatase 1: SGPP1; sphingosine-1-phosphate phosphotase 2: SGPP2.
N-Acylsphingosine <=> Sphingomyelin. N-Acylsphingosine + Phosphatidylcholine <=> Sphingomyelin + 1,2-Diacyl-sn-glycerol (R08969, EC 2.7.8.27). Catalysed by sphingomyelin synthase / ceramide phosphoethanolamine synthase / phosphatidylethanolamine phospholipase C: SGMS1 (128077924), SGMS2 (128079993).
S-(Hydroxymethyl)glutathione <=> S-Formylglutathione. S-(Hydroxymethyl)glutathione + NAD+ <=> S-Formylglutathione + NADH + H+ (R06983, EC 1.1.1.284). Catalysed by S-(hydroxymethyl)glutathione dehydrogenase / alcohol dehydrogenase: 128080513.
S-Formylglutathione <=> Formate. S-Formylglutathione + H2O <=> Formate + Glutathione (R00527, EC 3.1.2.12). Catalysed by S-formylglutathione hydrolase: ESD (128071661).
(GalNAc)2 (GlcA)1 (S)2 <=> DWA-2. G12336 + H2O <=> DWA-2 + N-Acetylgalactosamine 4-sulfate (R07825, EC 3.2.1.35). Catalysed by hyaluronoglucosaminidase: 128073203, 128073207, HYAL1, HYAL3, HYAL2.
Molybdoenzyme molybdenum cofactor <=> Thio-molybdenum cofactor. Molybdoenzyme molybdenum cofactor + L-Cysteine + Reduced acceptor + H+ <=> Thio-molybdenum cofactor + L-Alanine + H2O + Acceptor (R11583, EC 2.8.1.9). Catalysed by molybdenum cofactor sulfurtransferase: MOCOS (128091213).
Dopamine <=> 3,4-Dihydroxyphenylacetaldehyde. Dopamine + H2O + Oxygen <=> 3,4-Dihydroxyphenylacetaldehyde + Ammonia + Hydrogen peroxide (R04300, EC 1.4.3.21, 1.4.3.4). Catalysed by monoamine oxidase: 128076480, 128076573; primary-amine oxidase: 128089109, 128089110.
Dopamine <=> 3-Methoxytyramine. S-Adenosyl-L-methionine + Dopamine <=> S-Adenosyl-L-homocysteine + 3-Methoxytyramine (R04301, EC 2.1.1.6). Catalysed by catechol O-methyltransferase: 128074981, COMT (128084661).
3-Methoxytyramine <=> 3-Methoxy-4-hydroxyphenylacetaldehyde. 3-Methoxytyramine + H2O + Oxygen <=> 3-Methoxy-4-hydroxyphenylacetaldehyde + Hydrogen peroxide + Ammonia (R04890, EC 1.4.3.4). Catalysed by monoamine oxidase: 128076480, 128076573.
3-Methoxy-4-hydroxyphenylacetaldehyde <=> Homovanillate. 3-Methoxy-4-hydroxyphenylacetaldehyde + NAD+ + H2O <=> Homovanillate + NADH + H+ (R04888, EC 1.2.1.5). Catalysed by aldehyde dehydrogenase (NAD(P)+): 128087099, 128087100, 128087102.
Homovanillate <=> 3,4-Dihydroxyphenylacetate. S-Adenosyl-L-methionine + 3,4-Dihydroxyphenylacetate <=> S-Adenosyl-L-homocysteine + Homovanillate (R03304, EC 2.1.1.6). Catalysed by catechol O-methyltransferase: 128074981, COMT.
3-Methoxy-4-hydroxyphenylacetaldehyde <=> Homovanillate. 3-Methoxy-4-hydroxyphenylacetaldehyde + NADP+ + H2O <=> Homovanillate + NADPH + H+ (R04889, EC 1.2.1.5). Catalysed by aldehyde dehydrogenase (NAD(P)+): 128087099, 128087100, 128087102.
gamma-L-Glutamyl-L-cysteine <=> 5-Oxoproline + L-Cysteine (R02743, EC 4.3.2.9). Catalysed by gamma-glutamylcyclotransferase: GGCT (128086900).
Propanoate <=> Propanoyl-CoA. ATP + Propanoate + CoA <=> AMP + Diphosphate + Propanoyl-CoA (R00925, EC 6.2.1.1, 6.2.1.17). Catalysed by acetyl-CoA synthetase: ACSS1, ACSS2, 128087142; propionyl-CoA synthetase: ACSS3 (128073846).
D-Tagatose 6-phosphate <=> D-Tagatose 1,6-bisphosphate. D-Tagatose 6-phosphate + ATP <=> D-Tagatose 1,6-bisphosphate + ADP (R03236, EC 2.7.1.11). Catalysed by 6-phosphofructokinase 1: PFKL, PFKP.
D-Tagatose 6-phosphate <=> D-Tagatose 1,6-bisphosphate. CTP + D-Tagatose 6-phosphate <=> CDP + D-Tagatose 1,6-bisphosphate (R03237, EC 2.7.1.11). Catalysed by 6-phosphofructokinase 1: PFKL, PFKP.
D-Tagatose 6-phosphate <=> D-Tagatose 1,6-bisphosphate. UTP + D-Tagatose 6-phosphate <=> UDP + D-Tagatose 1,6-bisphosphate (R03238, EC 2.7.1.11). Catalysed by 6-phosphofructokinase 1: PFKL, PFKP.
D-Tagatose 6-phosphate <=> D-Tagatose 1,6-bisphosphate. ITP + D-Tagatose 6-phosphate <=> IDP + D-Tagatose 1,6-bisphosphate (R03239, EC 2.7.1.11). Catalysed by 6-phosphofructokinase 1: PFKL, PFKP.
D-myo-Inositol 1,4,5-trisphosphate <=> 1D-myo-Inositol 1,4-bisphosphate. D-myo-Inositol 1,4,5-trisphosphate + H2O <=> 1D-myo-Inositol 1,4-bisphosphate + Orthophosphate (R03394, EC 3.1.3.56). Catalysed by inositol polyphosphate 5-phosphatase INPP5A: INPP5A; inositol polyphosphate 5-phosphatase INPP5J/K: INPP5K, INPP5J.
1D-myo-Inositol 1,4-bisphosphate <=> myo-Inositol 4-phosphate. 1D-myo-Inositol 1,4-bisphosphate + H2O <=> myo-Inositol 4-phosphate + Orthophosphate (R03393, EC 3.1.3.57). Catalysed by inositol polyphosphate 1-phosphatase: INPP1.
myo-Inositol 4-phosphate <=> myo-Inositol. myo-Inositol 4-phosphate + H2O <=> myo-Inositol + Orthophosphate (R01186, EC 3.1.3.25). Catalysed by myo-inositol-1(or 4)-monophosphatase: IMPA1, IMPA2.
D-myo-Inositol 1,4,5-trisphosphate <=> 1D-myo-Inositol 1,3,4,5-tetrakisphosphate. 1D-myo-Inositol 1,3,4,5-tetrakisphosphate + H2O <=> D-myo-Inositol 1,4,5-trisphosphate + Orthophosphate (R03434, EC 3.1.3.62). Catalysed by multiple inositol-polyphosphate phosphatase / 2,3-bisphosphoglycerate 3-phosphatase: MINPP1.
1D-myo-Inositol 1,3,4,5-tetrakisphosphate <=> 1D-myo-Inositol 1,3,4-trisphosphate. ATP + 1D-myo-Inositol 1,3,4-trisphosphate <=> ADP + 1D-myo-Inositol 1,3,4,5-tetrakisphosphate (R03428, EC 2.7.1.159). Catalysed by inositol-1,3,4-trisphosphate 5/6-kinase / inositol-tetrakisphosphate 1-kinase: ITPK1.
D-myo-Inositol 1,4,5-trisphosphate <=> 1D-myo-Inositol 1,4,5,6-tetrakisphosphate. ATP + D-myo-Inositol 1,4,5-trisphosphate <=> ADP + 1D-myo-Inositol 1,4,5,6-tetrakisphosphate (R05800, EC 2.7.1.151). Catalysed by inositol-polyphosphate multikinase: IPMK.
1D-myo-Inositol 1,4,5,6-tetrakisphosphate <=> 1D-myo-Inositol 1,3,4,5,6-pentakisphosphate. ATP + 1D-myo-Inositol 1,4,5,6-tetrakisphosphate <=> ADP + 1D-myo-Inositol 1,3,4,5,6-pentakisphosphate (R05801, EC 2.7.1.151). Catalysed by inositol-polyphosphate multikinase: IPMK.
Putrescine <=> 4-Aminobutyraldehyde. Putrescine + Oxygen + H2O <=> 4-Aminobutyraldehyde + Ammonia + Hydrogen peroxide (R01151, EC 1.4.3.22). Catalysed by diamine oxidase: AOC1.
4-Aminobutyraldehyde <=> 4-Aminobutanoate. 4-Aminobutyraldehyde + NADP+ + H2O <=> 4-Aminobutanoate + NADPH + H+ (R01986, EC 1.2.1.3). Catalysed by aldehyde dehydrogenase (NAD+): ALDH3A2, ALDH2; aldehyde dehydrogenase family 9 member A1: ALDH9A1; aldehyde dehydrogenase family 7 member A1: ALDH7A1.
4-Aminobutyraldehyde <=> 4-Aminobutanoate. 4-Aminobutyraldehyde + NAD+ + H2O <=> 4-Aminobutanoate + NADH + H+ (R02549, EC 1.2.1.3). Catalysed by aldehyde dehydrogenase (NAD+): ALDH3A2, ALDH2; aldehyde dehydrogenase family 9 member A1: ALDH9A1; aldehyde dehydrogenase family 7 member A1: ALDH7A1.
N-Methylputrescine <=> 1-Methylpyrrolinium. N-Methylputrescine + Oxygen + H+ <=> 1-Methylpyrrolinium + Hydrogen peroxide + Ammonia (R04027, EC 1.4.3.21). Catalysed by primary-amine oxidase: 128089109, 128089110.
Putrescine <=> N-Acetylputrescine. Acetyl-CoA + Putrescine <=> CoA + N-Acetylputrescine (R01154, EC 2.3.1.57). Catalysed by diamine N-acetyltransferase: SAT1 (128076311), 128079449.
Spermidine <=> Spermine. S-Adenosylmethioninamine + Spermidine <=> 5'-Methylthioadenosine + Spermine (R02869, EC 2.5.1.22). Catalysed by spermine synthase: SMS (128076309).
5-Hydroxy-L-tryptophan <=> 5-Hydroxy-N-formylkynurenine. 5-Hydroxy-L-tryptophan + Oxygen <=> 5-Hydroxy-N-formylkynurenine (R02702, EC 1.13.11.52). Catalysed by indoleamine 2,3-dioxygenase: 128089983.
5-Hydroxy-N-formylkynurenine <=> 5-Hydroxykynurenine. 5-Hydroxy-N-formylkynurenine + H2O <=> 5-Hydroxykynurenine + Formate (R04911, EC 3.5.1.9). Catalysed by arylformamidase: AFMID.
L-Noradrenaline <=> 3,4-Dihydroxymandelaldehyde. L-Noradrenaline + H2O + Oxygen <=> 3,4-Dihydroxymandelaldehyde + Ammonia + Hydrogen peroxide (R02532, EC 1.4.3.4). Catalysed by monoamine oxidase: 128076480, 128076573.
3,4-Dihydroxymandelaldehyde <=> L-Adrenaline. L-Adrenaline + H2O + Oxygen <=> 3,4-Dihydroxymandelaldehyde + Methylamine + Hydrogen peroxide (R02919, EC 1.4.3.4). Catalysed by monoamine oxidase: 128076480, 128076573.
L-Adrenaline <=> L-Metanephrine. S-Adenosyl-L-methionine + L-Adrenaline <=> S-Adenosyl-L-homocysteine + L-Metanephrine (R02920, EC 2.1.1.6). Catalysed by catechol O-methyltransferase: 128074981, COMT.
L-Metanephrine <=> 3-Methoxy-4-hydroxyphenylglycolaldehyde. L-Metanephrine + H2O + Oxygen <=> 3-Methoxy-4-hydroxyphenylglycolaldehyde + Hydrogen peroxide + Methylamine (R04894, EC 1.4.3.4). Catalysed by monoamine oxidase: 128076480, 128076573.
3-Methoxy-4-hydroxyphenylglycolaldehyde <=> 3-Methoxy-4-hydroxymandelate. 3-Methoxy-4-hydroxyphenylglycolaldehyde + NAD+ + H2O <=> 3-Methoxy-4-hydroxymandelate + NADH + H+ (R04891, EC 1.2.1.5). Catalysed by aldehyde dehydrogenase (NAD(P)+): 128087099, 128087100, 128087102.
3-Methoxy-4-hydroxyphenylglycolaldehyde <=> 3-Methoxy-4-hydroxymandelate. 3-Methoxy-4-hydroxyphenylglycolaldehyde + NADP+ + H2O <=> 3-Methoxy-4-hydroxymandelate + NADPH + H+ (R04892, EC 1.2.1.5). Catalysed by aldehyde dehydrogenase (NAD(P)+): 128087099, 128087100, 128087102.
3,4-Dihydroxymandelaldehyde <=> 3,4-Dihydroxyphenylethyleneglycol. 3,4-Dihydroxyphenylethyleneglycol + NAD+ <=> 3,4-Dihydroxymandelaldehyde + NADH + H+ (R04880, EC 1.1.1.1). Catalysed by S-(hydroxymethyl)glutathione dehydrogenase / alcohol dehydrogenase: 128080513; alcohol dehydrogenase 1/7: 128080512, 128080517, 128080518, 128080519.
3,4-Dihydroxyphenylethyleneglycol <=> 3-Methoxy-4-hydroxyphenylethyleneglycol. S-Adenosyl-L-methionine + 3,4-Dihydroxyphenylethyleneglycol <=> S-Adenosyl-L-homocysteine + 3-Methoxy-4-hydroxyphenylethyleneglycol (R04881, EC 2.1.1.6). Catalysed by catechol O-methyltransferase: 128074981, COMT.
3,4-Dihydroxymandelaldehyde <=> 3,4-Dihydroxymandelate. 3,4-Dihydroxymandelaldehyde + NAD+ + H2O <=> 3,4-Dihydroxymandelate + NADH + H+ (R04882, EC 1.2.1.5). Catalysed by aldehyde dehydrogenase (NAD(P)+): 128087099, 128087100, 128087102.
3,4-Dihydroxymandelate <=> 3-Methoxy-4-hydroxymandelate. S-Adenosyl-L-methionine + 3,4-Dihydroxymandelate <=> S-Adenosyl-L-homocysteine + 3-Methoxy-4-hydroxymandelate (R04887, EC 2.1.1.6). Catalysed by catechol O-methyltransferase: 128074981, COMT.
3,4-Dihydroxymandelaldehyde <=> 3,4-Dihydroxymandelate. 3,4-Dihydroxymandelaldehyde + NADP+ + H2O <=> 3,4-Dihydroxymandelate + NADPH + H+ (R04883, EC 1.2.1.5). Catalysed by aldehyde dehydrogenase (NAD(P)+): 128087099, 128087100, 128087102.
L-Noradrenaline <=> L-Normetanephrine. S-Adenosyl-L-methionine + L-Noradrenaline <=> S-Adenosyl-L-homocysteine + L-Normetanephrine (R02534, EC 2.1.1.6). Catalysed by catechol O-methyltransferase: 128074981, COMT.
L-Normetanephrine <=> 3-Methoxy-4-hydroxyphenylglycolaldehyde. L-Normetanephrine + H2O + Oxygen <=> 3-Methoxy-4-hydroxyphenylglycolaldehyde + Ammonia + Hydrogen peroxide (R04893, EC 1.4.3.4). Catalysed by monoamine oxidase: 128076480, 128076573.
L-Glutamate 5-semialdehyde <=> L-Glutamate. L-Glutamate 5-semialdehyde + NAD+ + H2O <=> L-Glutamate + NADH + H+ (R00245, EC 1.2.1.88). Catalysed by 1-pyrroline-5-carboxylate dehydrogenase: ALDH4A1.
3'-Phosphoadenylyl sulfate <=> Adenylyl sulfate. 3'-Phosphoadenylyl sulfate + H2O <=> Adenylyl sulfate + Orthophosphate (R00508, EC 3.1.3.7). Catalysed by 3'(2'), 5'-bisphosphate nucleotidase: BPNT1 (128073477); Golgi-resident PAP phosphatase: BPNT2 (128091421).
D-Galactose <=> Galactitol. D-Galactose + NADH + H+ <=> Galactitol + NAD+ (R01093, EC 1.1.1.21). Catalysed by aldehyde reductase: 128073175, 128073366, 128073368, 128073369.
D-Galactose <=> Galactitol. D-Galactose + NADPH + H+ <=> Galactitol + NADP+ (R01095, EC 1.1.1.21). Catalysed by aldehyde reductase: 128073175, 128073366, 128073368, 128073369.
UDP-alpha-D-galactose <=> Lactose. UDP-alpha-D-galactose + D-Glucose <=> UDP + Lactose (R00503, EC 2.4.1.22). Catalysed by beta-1,4-galactosyltransferase 1: B4GALT1; beta-1,4-galactosyltransferase 2: B4GALT2.
Lactose <=> alpha-D-Glucose + D-Galactose. Lactose + H2O <=> alpha-D-Glucose + D-Galactose (R01678, EC 3.2.1.108, 3.2.1.23). Catalysed by lactase-phlorizin hydrolase: 128076739, LCT (128076758); beta-galactosidase: GLB1.
Raffinose <=> Sucrose. Raffinose + H2O <=> D-Galactose + Sucrose (R01103, EC 3.2.1.22). Catalysed by alpha-galactosidase: GLA (128076120).
Melibiose <=> D-Glucose. Melibiose + H2O <=> D-Galactose + D-Glucose (R01101, EC 3.2.1.22). Catalysed by alpha-galactosidase: GLA.
D-Gal alpha 1->6D-Gal alpha 1->6D-Glucose <=> D-Galactose. D-Gal alpha 1->6D-Gal alpha 1->6D-Glucose + H2O <=> D-Galactose + Melibiose (R05549, EC 3.2.1.22). Catalysed by alpha-galactosidase: GLA.
Raffinose <=> Stachyose. Stachyose + H2O <=> Raffinose + D-Galactose (R03634, EC 3.2.1.22). Catalysed by alpha-galactosidase: GLA.
1-Alkyl-2-acylglycerol <=> 1-Alkyl-2-acylglycerophosphoethanolamine. CDP-ethanolamine + 1-Alkyl-2-acylglycerol <=> CMP + 1-Alkyl-2-acylglycerophosphoethanolamine (R06364, EC 2.7.8.1). Catalysed by ethanolaminephosphotransferase: SELENOI, 128090916; choline/ethanolamine phosphotransferase: CEPT1.
sn-Glycerol 3-phosphate <=> Glycerone phosphate. sn-Glycerol 3-phosphate + NAD+ <=> Glycerone phosphate + NADH + H+ (R00842, EC 1.1.1.8). Catalysed by glycerol-3-phosphate dehydrogenase (NAD+): 128076772, GPD1L (128086896), GPD1 (128091850).
sn-Glycerol 3-phosphate <=> Glycerol. ATP + Glycerol <=> ADP + sn-Glycerol 3-phosphate (R00847, EC 2.7.1.30). Catalysed by glycerol kinase: GK (128076467).
sn-Glycerol 3-phosphate <=> Glycerone phosphate. sn-Glycerol 3-phosphate + FAD <=> Glycerone phosphate + FADH2 (R00848, EC 1.1.5.3). Catalysed by glycerol-3-phosphate dehydrogenase: GPD2 (128076876).
Acylglycerone phosphate <=> O-Alkylglycerone phosphate. Acylglycerone phosphate + Long-chain alcohol <=> O-Alkylglycerone phosphate + Long-chain acid anion (R04311, EC 2.5.1.26). Catalysed by alkyldihydroxyacetonephosphate synthase: AGPS (128077186).
1-Alkyl-2-acetyl-sn-glycerol <=> 2-Acetyl-1-alkyl-sn-glycero-3-phosphocholine. CDP-choline + 1-Alkyl-2-acetyl-sn-glycerol <=> CMP + 2-Acetyl-1-alkyl-sn-glycero-3-phosphocholine (R04321, EC 2.7.8.2). Catalysed by diacylglycerol cholinephosphotransferase: CHPT1; choline/ethanolamine phosphotransferase: CEPT1.
2-Acetyl-1-alkyl-sn-glycero-3-phosphocholine <=> 1-Organyl-2-lyso-sn-glycero-3-phosphocholine. Acetyl-CoA + 1-Organyl-2-lyso-sn-glycero-3-phosphocholine <=> CoA + 2-Acetyl-1-alkyl-sn-glycero-3-phosphocholine (R03437, EC 2.3.1.67). Catalysed by lysophosphatidylcholine acyltransferase / lyso-PAF acetyltransferase: LPCAT2 (128082108), LPCAT1 (128091511).
1-Organyl-2-lyso-sn-glycero-3-phosphocholine <=> 1-Radyl-2-acyl-sn-glycero-3-phosphocholine. Acyl-CoA + 1-Organyl-2-lyso-sn-glycero-3-phosphocholine <=> CoA + 1-Radyl-2-acyl-sn-glycero-3-phosphocholine (R03438, EC 2.3.1.23). Catalysed by lysophosphatidylcholine acyltransferase / lyso-PAF acetyltransferase: LPCAT2, LPCAT1.
1-Organyl-2-lyso-sn-glycero-3-phosphocholine <=> 1-Radyl-2-acyl-sn-glycero-3-phosphocholine. 1-Radyl-2-acyl-sn-glycero-3-phosphocholine + H2O <=> 1-Organyl-2-lyso-sn-glycero-3-phosphocholine + Carboxylate (R07387, EC 3.1.1.4). Catalysed by secretory phospholipase A2: PLA2G12B, PLA2G10, PROCA1, PLA2G1B, PLA2G3, 128084998, 128085000, 128091794; phospholipase B1, membrane-associated: PLB1; cytosolic phospholipase A2: PLA2G4A, 128085740, 128086480, 128086481, 128086482, PLA2G4B, PLA2G4F, 128087420, 128087421, 128087422; calcium-independent phospholipase A2: PLA2G6.
2-Acetyl-1-alkyl-sn-glycero-3-phosphocholine <=> 1-Organyl-2-lyso-sn-glycero-3-phosphocholine. 2-Acetyl-1-alkyl-sn-glycero-3-phosphocholine + H2O <=> 1-Organyl-2-lyso-sn-glycero-3-phosphocholine + Acetate (R04452, EC 3.1.1.47). Catalysed by platelet-activating factor acetylhydrolase: PLA2G7 (128085475), PAFAH2 (128088330); platelet-activating factor acetylhydrolase IB subunit alpha: PAFAH1B1 (128083665); platelet-activating factor acetylhydrolase IB subunit beta/gamma: PAFAH1B2 (128087599).
1,2-Diacyl-sn-glycerol <=> Phosphatidate. ATP + 1,2-Diacyl-sn-glycerol <=> ADP + Phosphatidate (R02240, EC 2.7.1.107). Catalysed by diacylglycerol kinase (ATP): DGKI (128073619), DGKA (128074172), DGKK (128075865), DGKG (128082247), DGKD (128082801), DGKE (128083290), DGKZ (128086312), DGKB (128086595), DGKQ (128089739), DGKH (128092085).
N-Acetyl-D-glucosamine 6-phosphate <=> D-Glucosamine 6-phosphate. N-Acetyl-D-glucosamine 6-phosphate + H2O <=> D-Glucosamine 6-phosphate + Acetate (R02059, EC 3.5.1.25). Catalysed by N-acetylglucosamine-6-phosphate deacetylase: AMDHD2 (128079061).
cis-4-Hydroxy-D-proline <=> 1-Pyrroline-4-hydroxy-2-carboxylate. cis-4-Hydroxy-D-proline + Oxygen <=> 1-Pyrroline-4-hydroxy-2-carboxylate + Hydrogen peroxide (R04221, EC 1.4.3.3). Catalysed by D-amino-acid oxidase: DAO.
3-(Methylthio)propanoate <=> 1,2-Dihydroxy-5-(methylthio)pent-1-en-3-one. 1,2-Dihydroxy-5-(methylthio)pent-1-en-3-one + Oxygen <=> 3-(Methylthio)propanoate + Formate + CO (R07363, EC 1.13.11.53). Catalysed by 1,2-dihydroxy-3-keto-5-methylthiopentene dioxygenase: ADI1.
Ethylene oxide <=> Ethylene glycol. Ethylene oxide + H2O <=> Ethylene glycol (R05842, EC 3.3.2.10). Catalysed by soluble epoxide hydrolase / lipid-phosphate phosphatase: EPHX2 (128085308).
Phytic acid <=> 1-Diphosinositol pentakisphosphate. ATP + Phytic acid <=> ADP + 1-Diphosinositol pentakisphosphate (R05799, EC 2.7.4.24). Catalysed by inositol-hexakisphosphate/diphosphoinositol-pentakisphosphate 1-kinase: PPIP5K1 (128075543), PPIP5K2 (128089484).
1-Diphosinositol pentakisphosphate <=> 1D-myo-Inositol 1,5-bis(diphosphate) 2,3,4,6-tetrakisphosphate. ATP + 1-Diphosinositol pentakisphosphate <=> ADP + 1D-myo-Inositol 1,5-bis(diphosphate) 2,3,4,6-tetrakisphosphate (R10548, EC 2.7.4.21). Catalysed by inositol-hexakisphosphate 5-kinase: IP6K1 (128078285), IP6K2 (128078719), IP6K3 (128088147).
Phytic acid <=> 5-PP-InsP5. ATP + Phytic acid <=> ADP + 5-PP-InsP5 (R09087, EC 2.7.4.21). Catalysed by inositol-hexakisphosphate 5-kinase: IP6K1, IP6K2, IP6K3.
5-PP-InsP5 <=> 1D-myo-Inositol 1,5-bis(diphosphate) 2,3,4,6-tetrakisphosphate. ATP + 5-PP-InsP5 <=> ADP + 1D-myo-Inositol 1,5-bis(diphosphate) 2,3,4,6-tetrakisphosphate (R08964, EC 2.7.4.24). Catalysed by inositol-hexakisphosphate/diphosphoinositol-pentakisphosphate 1-kinase: PPIP5K1, PPIP5K2.
Calcidiol <=> Secalciferol. Calcidiol + 2 Reduced adrenal ferredoxin + 2 H+ + Oxygen <=> Secalciferol + 2 Oxidized adrenal ferredoxin + H2O (R09516, EC 1.14.15.16). Catalysed by vitamin D3 24-hydroxylase: 128080918.
Calcitriol <=> Calcitetrol. Calcitriol + 2 Reduced adrenal ferredoxin + 2 H+ + Oxygen <=> Calcitetrol + 2 Oxidized adrenal ferredoxin + H2O (R09515, EC 1.14.15.16). Catalysed by vitamin D3 24-hydroxylase: 128080918.
